Pathway: Sulfur cycle - Glaesserella sp. 15-184
KEGG pathway gle01320
Organism: Glaesserella sp. 15-184 (Prokaryotes > Bacteria > other Gammaproteobacteria > Glaesserella)
Derived from the reference map by orthology, which does not show that the pathway is active here.
Only part of this genome's gene assignments is listed here.
Class: Pathway map

Sulfur is one of the six most common chemical elements CHNOPS that constitute living organisms. This map shows a biogeochemical cycle of sulfur compounds and how different microorganisms are responsible for chemical transformations under different environments including atmospheric, hydrospheric and lithospheric environments. Details of chemical reactions and responsible enzymes are shown in map00920 for Sulfur metabolism. Here chemical transformations are represented by KEGG modules, including sulfur reduction from elemental sulfur to hydrogen sulfide by sulfur-reducing bacteria and archaea, sulfide oxidation from hydrogen sulfide to elemental sulfur by sulfur-oxidizing phototrophs, sulfur oxidataion from thiosulfate to sulfate by sulfur-oxidizing chemotrophs, dissimilatory sulfate reduction by sulfate-reducing bacteria and archaea, and assimilatory sulfate reduction by both prokaryotes and eukaryotes excluding animals.

## Reactions
  Hydrogen sulfide => L-Cysteine. O-Acetyl-L-serine + Hydrogen sulfide <=> L-Cysteine + Acetate (R00897, EC 2.5.1.47). Catalysed by cysteine synthase: cysK (CJD39_10550).

## Modules complete in this genome
  Cysteine biosynthesis, serine => cysteine (M00021)
